Cardiolipin Biosynthesis CL(22:6(4Z,7Z,10Z,13Z,16Z,19Z)/16:1(9Z)/22:5(4Z,7Z,10Z,13Z,16Z)/18:1(9Z)) (SMP0317317)

Organism: Mus musculus
Category: Metabolite Pathway / Metabolic

Description:
Cardiolipin (CL) is an important component of the inner mitochondrial membrane where it constitutes about 20% of the total lipid composition. It is essential for the optimal function of numerous enzymes that are involved in mitochondrial energy metabolism (Wikipedia). Cardiolipin biosynthesis occurs mainly in the mitochondria, but there also exists an alternative synthesis route for CDP-diacylglycerol that takes place in the endoplasmic reticulum. This second route may supplement this pathway. All membrane-localized enzymes are coloured dark green in the image. First, dihydroxyacetone phosphate (or glycerone phosphate) from glycolysis is used by the cytosolic enzyme glycerol-3-phosphate dehydrogenase [NAD(+)] to synthesize sn-glycerol 3-phosphate. Second, the mitochondrial outer membrane enzyme glycerol-3-phosphate acyltransferase esterifies an acyl-group to the sn-1 position of sn-glycerol 3-phosphate to form 1-acyl-sn-glycerol 3-phosphate (lysophosphatidic acid or LPA). Third, the enzyme 1-acyl-sn-glycerol-3-phosphate acyltransferase converts LPA into phosphatidic acid (PA or 1,2-diacyl-sn-glycerol 3-phosphate) by esterifying an acyl-group to the sn-2 position of the glycerol backbone. PA is then transferred to the inner mitochondrial membrane to continue cardiolipin synthesis. Fourth, magnesium-dependent phosphatidate cytidylyltransferase catalyzes the conversion of PA into CDP-diacylglycerol. Fifth, CDP-diacylglycerol--glycerol-3-phosphate 3-phosphatidyltransferase synthesizes phosphatidylglycerophosphate (PGP). Sixth, phosphatidylglycerophosphatase and protein-tyrosine phosphatase dephosphorylates PGP to form phosphatidylglycerol (PG). Last, cardiolipin synthase catalyzes the synthesis of cardiolipin by transferring a phosphatidyl group from a second CDP-diacylglycerol to PG. It requires a divalent metal cation cofactor.

References:
PMID 3027100, PMID 3755721, PMID 3015943, PMID 1721057, PMID 16682971, PMID 16141072